Path2Models BMID000000142758: Ascorbate and aldarate metabolism
Organism: Streptococcus salivarius (strain 57.I)
1 reaction and 2 genes.
The model assigns no subsystems; reactions are grouped by the KEGG pathway of their KEGG reaction, so a group may be only a fragment of its pathway. Arrows are two-way because the pipeline did not curate directions.

- ascorbate + Protein N(pi)-phospho-L-histidine ⇌ Protein histidine + L-ascorbate-6-phosphate in the intracellular. R07671 (EC 2.7.1.69), encoded by Ssal_01501 or Ssal_01502.

Genes: Ssal_01501, Ssal_01502